A KEGG organism pathway
Organism: Dehalobacter sp. DCA (Prokaryotes > Bacteria > Clostridia > Dehalobacter)
The steps and any description are KEGG's general ones. This genome's genes are matched to them by orthology.

Reaction sequence 1
1) Cob(II)yrinate a,c diamide => Adenosyl cobyrinate a,c diamide. 2 ATP + 2 Cob(II)yrinate a,c diamide + [Reduced NADPH---hemoprotein reductase] <=> 2 Triphosphate + 2 Adenosyl cobyrinate a,c diamide + [Oxidized NADPH---hemoprotein reductase] (R12184, EC 2.5.1.17). Catalysed by cob(I)alamin adenosyltransferase: DHBDCA_p741.
2) Adenosyl cobyrinate a,c diamide => Adenosyl cobyrinate hexaamide. Adenosyl cobyrinate a,c diamide + 4 L-Glutamine + 4 ATP + 4 H2O <=> Adenosyl cobyrinate hexaamide + 4 L-Glutamate + 4 Orthophosphate + 4 ADP (R05225, EC 6.3.5.10). Catalysed by adenosylcobyric acid synthase: cobQ (DHBDCA_p742).
3) Adenosyl cobyrinate hexaamide => Adenosyl cobinamide. ATP + Adenosyl cobyrinate hexaamide + (R)-1-Aminopropan-2-ol <=> ADP + Orthophosphate + Adenosyl cobinamide (R07302, EC 6.3.1.10). Catalysed by adenosylcobinamide-phosphate synthase: DHBDCA_p745.
4) Adenosyl cobinamide => Adenosyl cobinamide phosphate. Adenosyl cobinamide + ATP <=> Adenosyl cobinamide phosphate + ADP (R05221, EC 2.7.1.156). Catalysed by adenosylcobinamide kinase / adenosylcobinamide-phosphate guanylyltransferase: DHBDCA_p749. Alternatively: Adenosyl cobinamide + GTP <=> Adenosyl cobinamide phosphate + GDP (R06558, EC 2.7.1.156). Catalysed by adenosylcobinamide kinase / adenosylcobinamide-phosphate guanylyltransferase: DHBDCA_p749.
Alternative to steps 3-4: Adenosyl cobyrinate hexaamide => Adenosyl cobinamide phosphate. Adenosyl cobyrinate hexaamide + D-1-Aminopropan-2-ol O-phosphate + ATP <=> Adenosyl cobinamide phosphate + ADP + Orthophosphate (R06529, EC 6.3.1.10). Catalysed by adenosylcobinamide-phosphate synthase: DHBDCA_p745.
5) Adenosyl cobinamide phosphate => Adenosine-GDP-cobinamide. Adenosyl cobinamide phosphate + GTP <=> Adenosine-GDP-cobinamide + Diphosphate (R05222, EC 2.7.7.62). Catalysed by adenosylcobinamide kinase / adenosylcobinamide-phosphate guanylyltransferase: DHBDCA_p749.
6) New starting compound: Dimethylbenzimidazole => N1-(5-Phospho-alpha-D-ribosyl)-5,6-dimethylbenzimidazole. Nicotinate D-ribonucleotide + Dimethylbenzimidazole <=> Nicotinate + N1-(5-Phospho-alpha-D-ribosyl)-5,6-dimethylbenzimidazole + H+ (R04148, EC 2.4.2.21). Catalysed by nicotinate-nucleotide--dimethylbenzimidazole phosphoribosyltransferase: DHBDCA_p636.
7) N1-(5-Phospho-alpha-D-ribosyl)-5,6-dimethylbenzimidazole => alpha-Ribazole. N1-(5-Phospho-alpha-D-ribosyl)-5,6-dimethylbenzimidazole + H2O <=> alpha-Ribazole + Orthophosphate (R04594, EC 3.1.3.73). Catalysed by alpha-ribazole phosphatase: cobC (DHBDCA_p746).
8) Adenosine-GDP-cobinamide + alpha-Ribazole => Cobamide coenzyme. Cobamide coenzyme + GMP <=> Adenosine-GDP-cobinamide + alpha-Ribazole (R05223, EC 2.7.8.26). Catalysed by adenosylcobinamide-GDP ribazoletransferase: cobS (DHBDCA_p748).

Reaction sequence 2
1) Siroheme => 12,18-Didecarboxysiroheme. Siroheme <=> 12,18-Didecarboxysiroheme + 2 CO2 (R12000, EC 4.1.1.111). Catalysed by siroheme decarboxylase: DHBDCA_p1024.
2) 12,18-Didecarboxysiroheme <=> Fe-coproporphyrin III (R12001). Catalysed by Fe-coproporphyrin III synthase: DHBDCA_p1026.
3) Fe-coproporphyrin III => Heme. Fe-coproporphyrin III + 2 S-Adenosyl-L-methionine <=> Heme + 2 CO2 + 2 5'-Deoxyadenosine + 2 L-Methionine (R12002, EC 1.3.98.6). Catalysed by AdoMet-dependent heme synthase: DHBDCA_p1025.

Reaction sequence 3 (genes listed for only part of it)
1) Uroporphyrinogen III => Precorrin 2. 2 S-Adenosyl-L-methionine + Uroporphyrinogen III <=> 2 S-Adenosyl-L-homocysteine + Precorrin 2 (R03194, EC 2.1.1.107). Catalysed by uroporphyrinogen III methyltransferase / synthase: hemD (DHBDCA_p2931).
2) Precorrin 2 => Sirohydrochlorin. Reaction R03947. No gene is listed for this step.
3) Sirohydrochlorin => Cobalt-sirohydrochlorin. Reaction R05807. No gene is listed for this step.
4) Cobalt-sirohydrochlorin => Cobalt-factor III. Cobalt-sirohydrochlorin + S-Adenosyl-L-methionine <=> Cobalt-factor III + S-Adenosyl-L-homocysteine (R05808, EC 2.1.1.151). Catalysed by precorrin-2/cobalt-factor-2 C20-methyltransferase: cobI (DHBDCA_p2938).
5) Cobalt-factor III => Cobalt-precorrin 4. S-Adenosyl-L-methionine + Cobalt-factor III + Reduced acceptor <=> S-Adenosyl-L-homocysteine + Cobalt-precorrin 4 + Acceptor (R11580, EC 2.1.1.272). Catalysed by precorrin-3B C17-methyltransferase / cobalt-factor III methyltransferase: cbiH (DHBDCA_p2934).
6) Cobalt-precorrin 4 => Cobalt-precorrin 5A. Cobalt-precorrin 4 + S-Adenosyl-L-methionine <=> Cobalt-precorrin 5A + S-Adenosyl-L-homocysteine (R05810, EC 2.1.1.271). Catalysed by precorrin-4/cobalt-precorrin-4 C11-methyltransferase: cbiF (DHBDCA_p2937).
7) Cobalt-precorrin 5A => Cobalt-precorrin 5B. Cobalt-precorrin 5A + H2O <=> Cobalt-precorrin 5B + Acetaldehyde (R07772, EC 3.7.1.12). Catalysed by cobalt-precorrin 5A hydrolase: cbiG (DHBDCA_p2936).
8) Cobalt-precorrin 5B => Cobalt-precorrin 6. Cobalt-precorrin 5B + S-Adenosyl-L-methionine <=> Cobalt-precorrin 6 + S-Adenosyl-L-homocysteine (R07773, EC 2.1.1.195). Catalysed by cobalt-precorrin-5B (C1)-methyltransferase: DHBDCA_p1192, cbiD (DHBDCA_p2939).
9) Cobalt-precorrin 6 => Cobalt-dihydro-precorrin 6. Cobalt-precorrin 6 + NADH + H+ <=> Cobalt-dihydro-precorrin 6 + NAD+ (R05812, EC 1.3.1.106). Catalysed by precorrin-6A/cobalt-precorrin-6A reductase: cbiJ (DHBDCA_p2933).
10) Cobalt-dihydro-precorrin 6 => Cobalt-precorrin 7. Cobalt-dihydro-precorrin 6 + S-Adenosyl-L-methionine <=> Cobalt-precorrin 7 + S-Adenosyl-L-homocysteine + CO2 (R07774, EC 2.1.1.196). Catalysed by precorrin-6B C5,15-methyltransferase / cobalt-precorrin-6B C5,C15-methyltransferase: cbiT (DHBDCA_p2927).
11) Cobalt-precorrin 7 => Cobalt-precorrin 8. Cobalt-precorrin 7 + S-Adenosyl-L-methionine <=> Cobalt-precorrin 8 + S-Adenosyl-L-homocysteine (R07775, EC 2.1.1.289). Catalysed by precorrin-6B C5,15-methyltransferase / cobalt-precorrin-6B C5,C15-methyltransferase: cbiT.
12) Cobalt-precorrin 8 <=> Cobyrinate (R05814, EC 5.4.99.60). Catalysed by precorrin-8X/cobalt-precorrin-8 methylmutase: cbiC (DHBDCA_p2926).
13) Cobyrinate => Cob(II)yrinate a,c diamide. Cobyrinate + 2 L-Glutamine + 2 ATP + 2 H2O <=> Cob(II)yrinate a,c diamide + 2 L-Glutamate + 2 ADP + 2 Orthophosphate (R05815, EC 6.3.5.11). Catalysed by cobyrinic acid a,c-diamide synthase: cobB (DHBDCA_p750).

Reaction sequence 4 (genes listed for only part of it)
1) Uroporphyrinogen III => Precorrin 2. Reaction R03194 (hemD), as in step 1 of reaction sequence 3.
2) Precorrin 2 => Precorrin 3A. S-Adenosyl-L-methionine + Precorrin 2 <=> S-Adenosyl-L-homocysteine + Precorrin 3A + H+ (R03948, EC 2.1.1.130). Catalysed by precorrin-2/cobalt-factor-2 C20-methyltransferase: cobI.
3) Precorrin 3A => Precorrin 3B. Reaction R05217. No gene is listed for this step.
4) Precorrin 3B => Precorrin 4. S-Adenosyl-L-methionine + Precorrin 3B <=> S-Adenosyl-L-homocysteine + Precorrin 4 (R05180, EC 2.1.1.131). Catalysed by precorrin-3B C17-methyltransferase / cobalt-factor III methyltransferase: cbiH.
5) Precorrin 4 => Precorrin 5. S-Adenosyl-L-methionine + Precorrin 4 <=> S-Adenosyl-L-homocysteine + Precorrin 5 (R05181, EC 2.1.1.133). Catalysed by precorrin-4/cobalt-precorrin-4 C11-methyltransferase: cbiF.
6) Precorrin 5 => Precorrin 6X. Reaction R05219. No gene is listed for this step.
7) Precorrin 6X => Precorrin 6Y. Precorrin 6Y + NADP+ <=> Precorrin 6X + NADPH + H+ (R05150, EC 1.3.1.54). Catalysed by precorrin-6A/cobalt-precorrin-6A reductase: cbiJ.
8) Precorrin 6Y => Precorrin 8X. 2 S-Adenosyl-L-methionine + Precorrin 6Y <=> 2 S-Adenosyl-L-homocysteine + Precorrin 8X + CO2 (R05149, EC 2.1.1.132). Catalysed by precorrin-6B C5,15-methyltransferase / cobalt-precorrin-6B C5,C15-methyltransferase: cbiT.
9) Precorrin 8X <=> Hydrogenobyrinate (R05177, EC 5.4.99.61). Catalysed by precorrin-8X/cobalt-precorrin-8 methylmutase: cbiC.
10) Hydrogenobyrinate => Hydrogenobyrinate a,c diamide. Hydrogenobyrinate + 2 L-Glutamine + 2 ATP + 2 H2O <=> Hydrogenobyrinate a,c diamide + 2 Orthophosphate + 2 L-Glutamate + 2 ADP (R05224, EC 6.3.5.9). Catalysed by cobyrinic acid a,c-diamide synthase: cobB.
11) Hydrogenobyrinate a,c diamide => Cob(II)yrinate a,c diamide. Reaction R05227. No gene is listed for this step.

Reaction sequence 5 (genes listed for only part of it)
1) L-Glutamyl-tRNA(Glu) => (S)-4-Amino-5-oxopentanoate. L-Glutamyl-tRNA(Glu) + NADPH + H+ <=> (S)-4-Amino-5-oxopentanoate + tRNA(Glu) + NADP+ (R04109, EC 1.2.1.70). Catalysed by glutamyl-tRNA reductase: hemA1 (DHBDCA_p2935).
2) (S)-4-Amino-5-oxopentanoate => 5-Aminolevulinate. 5-Aminolevulinate <=> (S)-4-Amino-5-oxopentanoate (R02272, EC 5.4.3.8). Catalysed by glutamate-1-semialdehyde 2,1-aminomutase: hemL1 (DHBDCA_p2929).
3) 5-Aminolevulinate => Porphobilinogen. 2 5-Aminolevulinate <=> Porphobilinogen + 2 H2O (R00036, EC 4.2.1.24). Catalysed by porphobilinogen synthase: hemB (DHBDCA_p2930).
4) Porphobilinogen => Hydroxymethylbilane. 4 Porphobilinogen + H2O <=> Hydroxymethylbilane + 4 Ammonia (R00084, EC 2.5.1.61). Catalysed by hydroxymethylbilane synthase: hemC (DHBDCA_p2932).
5) Hydroxymethylbilane => Uroporphyrinogen III. Hydroxymethylbilane <=> Uroporphyrinogen III + H2O (R03165, EC 4.2.1.75). Catalysed by uroporphyrinogen III methyltransferase / synthase: hemD.
6) Uroporphyrinogen III => Precorrin 2. Reaction R03194 (hemD), as in step 1 of reaction sequence 3.
7) Precorrin 2 => Sirohydrochlorin. Reaction R03947. No gene is listed for this step.
8) Sirohydrochlorin => Siroheme. Siroheme + 2 H+ <=> Fe2+ + Sirohydrochlorin (R02864, EC 4.99.1.4). Catalysed by sirohydrochlorin ferrochelatase: cbiX (DHBDCA_p2928).

Further reactions
Cob(I)yrinate a,c diamide => Adenosyl cobyrinate a,c diamide. Cob(I)yrinate a,c diamide + ATP <=> Adenosyl cobyrinate a,c diamide + Triphosphate (R05220, EC 2.5.1.17). Catalysed by cob(I)alamin adenosyltransferase: DHBDCA_p741.
Adenosyl cobinamide => Adenosyl cobyrinate hexaamide. Adenosyl cobyrinate hexaamide + (R)-1-Aminopropan-2-ol <=> Adenosyl cobinamide + H2O (R05226, EC 3.5.1.90). Catalysed by adenosylcobinamide hydrolase: DHBDCA_p2629.
Cob(I)alamin => Cobamide coenzyme. ATP + Cob(I)alamin <=> Triphosphate + Cobamide coenzyme (R01492, EC 2.5.1.17). Catalysed by cob(I)alamin adenosyltransferase: DHBDCA_p741.
L-Threonine O-3-phosphate => D-1-Aminopropan-2-ol O-phosphate. L-Threonine O-3-phosphate <=> D-1-Aminopropan-2-ol O-phosphate + CO2 (R06530, EC 4.1.1.81). Catalysed by threonine-phosphate decarboxylase: DHBDCA_p744.
Cobinamide => Adenosyl cobinamide. ATP + Cobinamide <=> Triphosphate + Adenosyl cobinamide (R07268, EC 2.5.1.17). Catalysed by cob(I)alamin adenosyltransferase: DHBDCA_p741.

Name of this pathway: Porphyrin metabolism - Dehalobacter sp. DCA
KEGG pathway ded00860
Class: Metabolism > Metabolism of cofactors and vitamins

Modules complete in this genome
Cobalamin biosynthesis, cobyrinate a,c-diamide => cobalamin (M00122)
Heme biosynthesis, archaea, siroheme => heme (M00847)
